Pathway: Quorum sensing - Cardinium endosymbiont of Oedothorax gibbosus
KEGG pathway ceng02024
Organism: Cardinium endosymbiont of Oedothorax gibbosus (Prokaryotes > Bacteria > Bacteroidota > Cardinium)
Derived from the reference map by orthology, which does not show that the pathway is active here.
Only part of this genome's gene assignments is listed here.
Class: Cellular Processes > Cellular community - prokaryotes

Genes:
- fadD (CAOE_0299): Long-chain-fatty-acid--CoA ligase [K01897; EC 6.2.1.3]
- CAOE_0516: peptide/nickel transport system substrate-binding protein [K02035]
- secA (CAOE_0245): Protein translocase subunit SecA, partial [K03070; EC 7.4.2.8]
- secE (CAOE_0656): preprotein translocase subunit SecE [K03073]
- secG (CAOE_0507): preprotein translocase subunit SecG [K03075]
- secY (CAOE_0200): preprotein translocase subunit SecY [K03076]
- ffh (CAOE_0801): Signal recognition particle protein [K03106; EC 3.6.5.4]
- ftsY (CAOE_0244): fused signal recognition particle receptor [K03110]
- yidC (CAOE_0812): YidC/Oxa1 family membrane protein insertase [K03217]
- secDF (CAOE_0765): SecD/SecF fusion protein [K12257]
